Inositol phosphate metabolism in Homo sapiens (part 2 of 3)
Subsystem of ecModel (SysBioChalmers/EnzymeConstrained_humanModels), a genome-scale metabolic model of Homo sapiens. It holds 440 reactions and 116 genes.

reaction | equation | compartment | EC | gene rule | PMID
HMR_6553No1: (No1) | pmet_HMR_6553 [cytosol] + 2.8607e-07 prot_Q8N4L2 [extracellular] => 1-phosphatidyl-1D-myo-inositol-5-phosphate [cytosol] + Pi [cytosol] | several | - | PIP4P2 | -
arm_HMR_6583: (arm) | 1-phosphatidyl-1D-myo-inositol-5-phosphate + H2O => pmet_HMR_6583 | cytosol | - | TPTE2 or PTEN or ENSG00000284792 | -
HMR_6583No1: (No1) | 0.0023148 prot_Q6XPS3 [extracellular] + pmet_HMR_6583 [cytosol] => PI pool [cytosol] + Pi [cytosol] | several | - | TPTE2 | -
arm_HMR_8832: (arm) | H2O + PI pool => pmet_HMR_8832 | cytosol | - | PLCB4 or PLCH1 or PLCD4 or PLCL1 or PLCG1 or PLCB2 or PLCE1 or PLCZ1 or PLCH2 or PLCB3 or PLCL2 or PLCD3 or ENSG00000182621 or PLCD1 or ENSG00000197943 or PLCXD2 | -
HMR_8832No1: (No1) | 3.2051e-07 prot_Q15147 [extracellular] + pmet_HMR_8832 [cytosol] => 1,2-diacylglycerol-LD-TAG pool [cytosol] + H+ [cytosol] + inositol-1-phosphate [cytosol] | several | - | PLCB4 | -
HMR_8832No2: (No2) | 3.2051e-07 prot_Q4KWH8 [extracellular] + pmet_HMR_8832 [cytosol] => 1,2-diacylglycerol-LD-TAG pool [cytosol] + H+ [cytosol] + inositol-1-phosphate [cytosol] | several | - | PLCH1 | -
HMR_8832No3: (No3) | 3.2051e-07 prot_Q9BRC7 [extracellular] + pmet_HMR_8832 [cytosol] => 1,2-diacylglycerol-LD-TAG pool [cytosol] + H+ [cytosol] + inositol-1-phosphate [cytosol] | several | - | PLCD4 | -
HMR_8832No4: (No4) | 3.2051e-07 prot_Q15111 [extracellular] + pmet_HMR_8832 [cytosol] => 1,2-diacylglycerol-LD-TAG pool [cytosol] + H+ [cytosol] + inositol-1-phosphate [cytosol] | several | - | PLCL1 | -
HMR_8832No5: (No5) | 3.2051e-07 prot_P19174 [extracellular] + pmet_HMR_8832 [cytosol] => 1,2-diacylglycerol-LD-TAG pool [cytosol] + H+ [cytosol] + inositol-1-phosphate [cytosol] | several | - | PLCG1 | -
HMR_8832No6: (No6) | 3.2051e-07 prot_Q00722 [extracellular] + pmet_HMR_8832 [cytosol] => 1,2-diacylglycerol-LD-TAG pool [cytosol] + H+ [cytosol] + inositol-1-phosphate [cytosol] | several | - | PLCB2 | -
HMR_8832No7: (No7) | 3.2051e-07 prot_Q9P212 [extracellular] + pmet_HMR_8832 [cytosol] => 1,2-diacylglycerol-LD-TAG pool [cytosol] + H+ [cytosol] + inositol-1-phosphate [cytosol] | several | - | PLCE1 | -
HMR_8832No8: (No8) | 3.2051e-07 prot_Q86YW0 [extracellular] + pmet_HMR_8832 [cytosol] => 1,2-diacylglycerol-LD-TAG pool [cytosol] + H+ [cytosol] + inositol-1-phosphate [cytosol] | several | - | PLCZ1 | -
HMR_8832No9: (No9) | 3.2051e-07 prot_O75038 [extracellular] + pmet_HMR_8832 [cytosol] => 1,2-diacylglycerol-LD-TAG pool [cytosol] + H+ [cytosol] + inositol-1-phosphate [cytosol] | several | - | PLCH2 | -
HMR_8832No10: (No10) | 3.2051e-07 prot_Q01970 [extracellular] + pmet_HMR_8832 [cytosol] => 1,2-diacylglycerol-LD-TAG pool [cytosol] + H+ [cytosol] + inositol-1-phosphate [cytosol] | several | - | PLCB3 | -
HMR_8832No11: (No11) | 3.2051e-07 prot_Q9UPR0 [extracellular] + pmet_HMR_8832 [cytosol] => 1,2-diacylglycerol-LD-TAG pool [cytosol] + H+ [cytosol] + inositol-1-phosphate [cytosol] | several | - | PLCL2 | -
HMR_8832No12: (No12) | 3.2051e-07 prot_Q8N3E9 [extracellular] + pmet_HMR_8832 [cytosol] => 1,2-diacylglycerol-LD-TAG pool [cytosol] + H+ [cytosol] + inositol-1-phosphate [cytosol] | several | - | PLCD3 | -
HMR_8832No13: (No13) | 3.2051e-07 prot_Q9NQ66 [extracellular] + pmet_HMR_8832 [cytosol] => 1,2-diacylglycerol-LD-TAG pool [cytosol] + H+ [cytosol] + inositol-1-phosphate [cytosol] | several | - | ENSG00000182621 | -
HMR_8832No14: (No14) | 3.2051e-07 prot_P51178 [extracellular] + pmet_HMR_8832 [cytosol] => 1,2-diacylglycerol-LD-TAG pool [cytosol] + H+ [cytosol] + inositol-1-phosphate [cytosol] | several | - | PLCD1 | -
HMR_8832No15: (No15) | 3.2051e-07 prot_P16885 [extracellular] + pmet_HMR_8832 [cytosol] => 1,2-diacylglycerol-LD-TAG pool [cytosol] + H+ [cytosol] + inositol-1-phosphate [cytosol] | several | - | ENSG00000197943 | -
HMR_8832No16: (No16) | 3.2051e-07 prot_Q0VAA5 [extracellular] + pmet_HMR_8832 [cytosol] => 1,2-diacylglycerol-LD-TAG pool [cytosol] + H+ [cytosol] + inositol-1-phosphate [cytosol] | several | - | PLCXD2 | -
HMR_6583No2: (No2) | 1.0767e-06 prot_P60484 [extracellular] + pmet_HMR_6583 [cytosol] => PI pool [cytosol] + Pi [cytosol] | several | - | PTEN | -
HMR_6587No1: (No1) | 1-phosphatidyl-1D-myo-inositol-5-phosphate [cytosol] + ATP [cytosol] + 0.015035 prot_Q8NEB9 [extracellular] => 1-phosphatidyl-myo-inositol-3,5-bisphosphate [cytosol] + ADP [cytosol] + H+ [cytosol] | several | - | PIK3C3 | -
HMR_8824No1: (No1) | 1-phosphatidyl-1D-myo-inositol-5-phosphate [cytosol] + ATP [cytosol] + 0.015035 prot_Q8NEB9 [extracellular] => ADP [cytosol] + phosphatidylinositol-3,5-bisphosphate [cytosol] | several | - | PIK3C3 | -
arm_HMR_6591: (arm) | H2O + phosphatidylinositol-3,5-bisphosphate => pmet_HMR_6591 | cytosol | - | MTMR7 or PHPT1 or MTMR1 or MTMR2 or MTMR8 or TNS2 or NT5DC3 or FIG4 or PLPPR5 or NT5C or SGPP1 or CTDSPL2 or PTPRQ or MTMR6 or DUSP11 or PTPDC1 or PLPP7 or SGPP2 or MTMR14 or INPPL1 or PMPCA or INPP5F or NT5M or PLPP6 or SACM1L or MDP1 | -
HMR_6591No1: (No1) | 2.8607e-07 prot_Q9Y216 [extracellular] + pmet_HMR_6591 [cytosol] => 1-phosphatidyl-1D-myo-inositol-5-phosphate [cytosol] + Pi [cytosol] | several | - | MTMR7 | -
HMR_6591No2: (No2) | 1.5432e-05 prot_Q9NRX4 [extracellular] + pmet_HMR_6591 [cytosol] => 1-phosphatidyl-1D-myo-inositol-5-phosphate [cytosol] + Pi [cytosol] | several | - | PHPT1 | -
HMR_6591No3: (No3) | 2.8607e-07 prot_Q13613 [extracellular] + pmet_HMR_6591 [cytosol] => 1-phosphatidyl-1D-myo-inositol-5-phosphate [cytosol] + Pi [cytosol] | several | - | MTMR1 | -
HMR_6591No4: (No4) | 2.8607e-07 prot_Q13614 [extracellular] + pmet_HMR_6591 [cytosol] => 1-phosphatidyl-1D-myo-inositol-5-phosphate [cytosol] + Pi [cytosol] | several | - | MTMR2 | -
HMR_6591No5: (No5) | 2.8607e-07 prot_Q96EF0 [extracellular] + pmet_HMR_6591 [cytosol] => 1-phosphatidyl-1D-myo-inositol-5-phosphate [cytosol] + Pi [cytosol] | several | - | MTMR8 | -
HMR_6591No6: (No6) | 2.8607e-07 prot_Q63HR2 [extracellular] + pmet_HMR_6591 [cytosol] => 1-phosphatidyl-1D-myo-inositol-5-phosphate [cytosol] + Pi [cytosol] | several | - | TNS2 | -
HMR_6591No7: (No7) | 2.8607e-07 prot_Q86UY8 [extracellular] + pmet_HMR_6591 [cytosol] => 1-phosphatidyl-1D-myo-inositol-5-phosphate [cytosol] + Pi [cytosol] | several | - | NT5DC3 | -
HMR_6591No8: (No8) | 2.8607e-07 prot_Q92562 [extracellular] + pmet_HMR_6591 [cytosol] => 1-phosphatidyl-1D-myo-inositol-5-phosphate [cytosol] + Pi [cytosol] | several | - | FIG4 | -
HMR_6591No9: (No9) | 2.8607e-07 prot_Q32ZL2 [extracellular] + pmet_HMR_6591 [cytosol] => 1-phosphatidyl-1D-myo-inositol-5-phosphate [cytosol] + Pi [cytosol] | several | - | PLPPR5 | -
HMR_6591No10: (No10) | 2.8607e-07 prot_Q8TCD5 [extracellular] + pmet_HMR_6591 [cytosol] => 1-phosphatidyl-1D-myo-inositol-5-phosphate [cytosol] + Pi [cytosol] | several | - | NT5C | -
HMR_6591No11: (No11) | 2.8607e-07 prot_Q9BX95 [extracellular] + pmet_HMR_6591 [cytosol] => 1-phosphatidyl-1D-myo-inositol-5-phosphate [cytosol] + Pi [cytosol] | several | - | SGPP1 | -
HMR_6591No12: (No12) | 2.8607e-07 prot_Q05D32 [extracellular] + pmet_HMR_6591 [cytosol] => 1-phosphatidyl-1D-myo-inositol-5-phosphate [cytosol] + Pi [cytosol] | several | - | CTDSPL2 | -
HMR_6591No13: (No13) | 2.8607e-07 prot_Q9Y217 [extracellular] + pmet_HMR_6591 [cytosol] => 1-phosphatidyl-1D-myo-inositol-5-phosphate [cytosol] + Pi [cytosol] | several | - | MTMR6 | -
HMR_6591No14: (No14) | 2.8607e-07 prot_O75319 [extracellular] + pmet_HMR_6591 [cytosol] => 1-phosphatidyl-1D-myo-inositol-5-phosphate [cytosol] + Pi [cytosol] | several | - | DUSP11 | -
HMR_6591No15: (No15) | 2.8607e-07 prot_A2A3K4 [extracellular] + pmet_HMR_6591 [cytosol] => 1-phosphatidyl-1D-myo-inositol-5-phosphate [cytosol] + Pi [cytosol] | several | - | PTPDC1 | -
HMR_6591No16: (No16) | 2.8607e-07 prot_Q8NBV4 [extracellular] + pmet_HMR_6591 [cytosol] => 1-phosphatidyl-1D-myo-inositol-5-phosphate [cytosol] + Pi [cytosol] | several | - | PLPP7 | -
HMR_6591No17: (No17) | 2.8607e-07 prot_Q8IWX5 [extracellular] + pmet_HMR_6591 [cytosol] => 1-phosphatidyl-1D-myo-inositol-5-phosphate [cytosol] + Pi [cytosol] | several | - | SGPP2 | -
HMR_6591No18: (No18) | 2.8607e-07 prot_Q8NCE2 [extracellular] + pmet_HMR_6591 [cytosol] => 1-phosphatidyl-1D-myo-inositol-5-phosphate [cytosol] + Pi [cytosol] | several | - | MTMR14 | -
HMR_6591No19: (No19) | 2.8607e-07 prot_O15357 [extracellular] + pmet_HMR_6591 [cytosol] => 1-phosphatidyl-1D-myo-inositol-5-phosphate [cytosol] + Pi [cytosol] | several | - | INPPL1 | -
HMR_6591No20: (No20) | 0.00019841 prot_Q10713 [extracellular] + pmet_HMR_6591 [cytosol] => 1-phosphatidyl-1D-myo-inositol-5-phosphate [cytosol] + Pi [cytosol] | several | - | PMPCA | -
HMR_6591No21: (No21) | 1.712e-05 prot_Q9Y2H2 [extracellular] + pmet_HMR_6591 [cytosol] => 1-phosphatidyl-1D-myo-inositol-5-phosphate [cytosol] + Pi [cytosol] | several | - | INPP5F | -
HMR_6591No22: (No22) | 2.8607e-07 prot_Q9NPB1 [extracellular] + pmet_HMR_6591 [cytosol] => 1-phosphatidyl-1D-myo-inositol-5-phosphate [cytosol] + Pi [cytosol] | several | - | NT5M | -
HMR_6591No23: (No23) | 2.8607e-07 prot_Q8IY26 [extracellular] + pmet_HMR_6591 [cytosol] => 1-phosphatidyl-1D-myo-inositol-5-phosphate [cytosol] + Pi [cytosol] | several | - | PLPP6 | -
HMR_6591No24: (No24) | 2.8607e-07 prot_Q9NTJ5 [extracellular] + pmet_HMR_6591 [cytosol] => 1-phosphatidyl-1D-myo-inositol-5-phosphate [cytosol] + Pi [cytosol] | several | - | SACM1L | -
HMR_6591No25: (No25) | 2.8607e-07 prot_Q86V88 [extracellular] + pmet_HMR_6591 [cytosol] => 1-phosphatidyl-1D-myo-inositol-5-phosphate [cytosol] + Pi [cytosol] | several | - | MDP1 | -
arm_HMR_6595: (arm) | ATP + phosphatidylinositol-3,5-bisphosphate => pmet_HMR_6595 | cytosol | - | PIP5K1B or PIP5K1A or PIP5KL1 or PIP5K1C | -
HMR_6595No1: (No1) | 0.00060106 prot_O14986 [extracellular] + pmet_HMR_6595 [cytosol] => ADP [cytosol] + H+ [cytosol] + phosphatidylinositol-3,4,5-trisphosphate [cytosol] | several | - | PIP5K1B | -
arm_HMR_6556: (arm) | H2O + phosphatidylinositol-3,4,5-trisphosphate => pmet_HMR_6556 | cytosol | - | TPTE2 or PTEN or ENSG00000284792 | -
HMR_6556No1: (No1) | 0.0023148 prot_Q6XPS3 [extracellular] + pmet_HMR_6556 [cytosol] => phosphatidylinositol-4,5-bisphosphate [cytosol] + Pi [cytosol] | several | - | TPTE2 | -
arm_HMR_6555: (arm) | ATP + phosphatidylinositol-4,5-bisphosphate => pmet_HMR_6555 | cytosol | - | (PIK3CA and PIK3R1) or PIK3CB or PIK3R2 or PIK3CG or PIK3R3 or HCST or PIK3R5 or PIK3CD or PIK3R6 | -
HMR_6555No1: (No1) | pmet_HMR_6555 [cytosol] + 1.7361 prot_P27986 [extracellular] + 1.7361 prot_P42336 [extracellular] => ADP [cytosol] + H+ [cytosol] + phosphatidylinositol-3,4,5-trisphosphate [cytosol] | several | - | PIK3CA and PIK3R1 | -
arm_HMR_6557: (arm) | H2O + phosphatidylinositol-3,4,5-trisphosphate => pmet_HMR_6557 | cytosol | - | MTMR7 or PHPT1 or MTMR1 or MTMR2 or MTMR8 or TNS2 or NT5DC3 or FIG4 or PLPPR5 or NT5C or SGPP1 or CTDSPL2 or PTPRQ or MTMR6 or DUSP11 or PTPDC1 or PLPP7 or SGPP2 or MTMR14 or INPPL1 or PMPCA or INPP5F or ASB12 or NT5M or PLPP6 or SACM1L or MDP1 or ENSG00000285200 or ENSG00000285281 | -
HMR_6557No1: (No1) | 2.8607e-07 prot_Q9Y216 [extracellular] + pmet_HMR_6557 [cytosol] => 1-phosphatidyl-1D-myo-inositol-3,4-bisphosphate [cytosol] + Pi [cytosol] | several | - | MTMR7 | -
arm_HMR_6592: (arm) | 1-phosphatidyl-1D-myo-inositol-3,4-bisphosphate + ATP => pmet_HMR_6592 | cytosol | - | PIP5K1B or PIP5K1A or PIP5KL1 or PIP5K1C | -
HMR_6592No1: (No1) | 0.00060106 prot_O14986 [extracellular] + pmet_HMR_6592 [cytosol] => ADP [cytosol] + H+ [cytosol] + phosphatidylinositol-3,4,5-trisphosphate [cytosol] | several | - | PIP5K1B | -
arm_HMR_6558: (arm) | H2O + phosphatidylinositol-3,4,5-trisphosphate => pmet_HMR_6558 | cytosol | - | TPTE2 or PTEN or ENSG00000284792 | -
HMR_6558No1: (No1) | 0.0023148 prot_Q6XPS3 [extracellular] + pmet_HMR_6558 [cytosol] => phosphatidylinositol-3,5-bisphosphate [cytosol] + Pi [cytosol] | several | - | TPTE2 | -
HMR_6558No2: (No2) | 1.0767e-06 prot_P60484 [extracellular] + pmet_HMR_6558 [cytosol] => phosphatidylinositol-3,5-bisphosphate [cytosol] + Pi [cytosol] | several | - | PTEN | -
HMR_6592No2: (No2) | 0.00060106 prot_Q99755 [extracellular] + pmet_HMR_6592 [cytosol] => ADP [cytosol] + H+ [cytosol] + phosphatidylinositol-3,4,5-trisphosphate [cytosol] | several | - | PIP5K1A | -
HMR_6592No3: (No3) | 0.00060106 prot_Q5T9C9 [extracellular] + pmet_HMR_6592 [cytosol] => ADP [cytosol] + H+ [cytosol] + phosphatidylinositol-3,4,5-trisphosphate [cytosol] | several | - | PIP5KL1 | -
HMR_6592No4: (No4) | 0.00060106 prot_O60331 [extracellular] + pmet_HMR_6592 [cytosol] => ADP [cytosol] + H+ [cytosol] + phosphatidylinositol-3,4,5-trisphosphate [cytosol] | several | - | PIP5K1C | -
HMR_6557No2: (No2) | 1.5432e-05 prot_Q9NRX4 [extracellular] + pmet_HMR_6557 [cytosol] => 1-phosphatidyl-1D-myo-inositol-3,4-bisphosphate [cytosol] + Pi [cytosol] | several | - | PHPT1 | -
HMR_6557No3: (No3) | 2.8607e-07 prot_Q13613 [extracellular] + pmet_HMR_6557 [cytosol] => 1-phosphatidyl-1D-myo-inositol-3,4-bisphosphate [cytosol] + Pi [cytosol] | several | - | MTMR1 | -
HMR_6557No4: (No4) | 2.8607e-07 prot_Q13614 [extracellular] + pmet_HMR_6557 [cytosol] => 1-phosphatidyl-1D-myo-inositol-3,4-bisphosphate [cytosol] + Pi [cytosol] | several | - | MTMR2 | -
HMR_6557No5: (No5) | 2.8607e-07 prot_Q96EF0 [extracellular] + pmet_HMR_6557 [cytosol] => 1-phosphatidyl-1D-myo-inositol-3,4-bisphosphate [cytosol] + Pi [cytosol] | several | - | MTMR8 | -
HMR_6557No6: (No6) | 2.8607e-07 prot_Q63HR2 [extracellular] + pmet_HMR_6557 [cytosol] => 1-phosphatidyl-1D-myo-inositol-3,4-bisphosphate [cytosol] + Pi [cytosol] | several | - | TNS2 | -
HMR_6557No7: (No7) | 2.8607e-07 prot_Q86UY8 [extracellular] + pmet_HMR_6557 [cytosol] => 1-phosphatidyl-1D-myo-inositol-3,4-bisphosphate [cytosol] + Pi [cytosol] | several | - | NT5DC3 | -
HMR_6557No8: (No8) | 2.8607e-07 prot_Q92562 [extracellular] + pmet_HMR_6557 [cytosol] => 1-phosphatidyl-1D-myo-inositol-3,4-bisphosphate [cytosol] + Pi [cytosol] | several | - | FIG4 | -
HMR_6557No9: (No9) | 2.8607e-07 prot_Q32ZL2 [extracellular] + pmet_HMR_6557 [cytosol] => 1-phosphatidyl-1D-myo-inositol-3,4-bisphosphate [cytosol] + Pi [cytosol] | several | - | PLPPR5 | -
HMR_6557No10: (No10) | 2.8607e-07 prot_Q8TCD5 [extracellular] + pmet_HMR_6557 [cytosol] => 1-phosphatidyl-1D-myo-inositol-3,4-bisphosphate [cytosol] + Pi [cytosol] | several | - | NT5C | -
HMR_6557No11: (No11) | 2.8607e-07 prot_Q9BX95 [extracellular] + pmet_HMR_6557 [cytosol] => 1-phosphatidyl-1D-myo-inositol-3,4-bisphosphate [cytosol] + Pi [cytosol] | several | - | SGPP1 | -
HMR_6557No12: (No12) | 2.8607e-07 prot_Q05D32 [extracellular] + pmet_HMR_6557 [cytosol] => 1-phosphatidyl-1D-myo-inositol-3,4-bisphosphate [cytosol] + Pi [cytosol] | several | - | CTDSPL2 | -
HMR_6557No13: (No13) | 2.8607e-07 prot_Q9Y217 [extracellular] + pmet_HMR_6557 [cytosol] => 1-phosphatidyl-1D-myo-inositol-3,4-bisphosphate [cytosol] + Pi [cytosol] | several | - | MTMR6 | -
HMR_6557No14: (No14) | 2.8607e-07 prot_O75319 [extracellular] + pmet_HMR_6557 [cytosol] => 1-phosphatidyl-1D-myo-inositol-3,4-bisphosphate [cytosol] + Pi [cytosol] | several | - | DUSP11 | -
HMR_6557No15: (No15) | 2.8607e-07 prot_A2A3K4 [extracellular] + pmet_HMR_6557 [cytosol] => 1-phosphatidyl-1D-myo-inositol-3,4-bisphosphate [cytosol] + Pi [cytosol] | several | - | PTPDC1 | -
HMR_6557No16: (No16) | 2.8607e-07 prot_Q8NBV4 [extracellular] + pmet_HMR_6557 [cytosol] => 1-phosphatidyl-1D-myo-inositol-3,4-bisphosphate [cytosol] + Pi [cytosol] | several | - | PLPP7 | -
HMR_6557No17: (No17) | 2.8607e-07 prot_Q8IWX5 [extracellular] + pmet_HMR_6557 [cytosol] => 1-phosphatidyl-1D-myo-inositol-3,4-bisphosphate [cytosol] + Pi [cytosol] | several | - | SGPP2 | -
HMR_6557No18: (No18) | 2.8607e-07 prot_Q8NCE2 [extracellular] + pmet_HMR_6557 [cytosol] => 1-phosphatidyl-1D-myo-inositol-3,4-bisphosphate [cytosol] + Pi [cytosol] | several | - | MTMR14 | -
HMR_6557No19: (No19) | 2.8607e-07 prot_O15357 [extracellular] + pmet_HMR_6557 [cytosol] => 1-phosphatidyl-1D-myo-inositol-3,4-bisphosphate [cytosol] + Pi [cytosol] | several | - | INPPL1 | -
HMR_6557No20: (No20) | 0.00019841 prot_Q10713 [extracellular] + pmet_HMR_6557 [cytosol] => 1-phosphatidyl-1D-myo-inositol-3,4-bisphosphate [cytosol] + Pi [cytosol] | several | - | PMPCA | -
HMR_6557No21: (No21) | 1.712e-05 prot_Q9Y2H2 [extracellular] + pmet_HMR_6557 [cytosol] => 1-phosphatidyl-1D-myo-inositol-3,4-bisphosphate [cytosol] + Pi [cytosol] | several | - | INPP5F | -
HMR_6557No22: (No22) | 2.8607e-07 prot_Q8WXK4 [extracellular] + pmet_HMR_6557 [cytosol] => 1-phosphatidyl-1D-myo-inositol-3,4-bisphosphate [cytosol] + Pi [cytosol] | several | - | ASB12 | -
HMR_6557No23: (No23) | 2.8607e-07 prot_Q9NPB1 [extracellular] + pmet_HMR_6557 [cytosol] => 1-phosphatidyl-1D-myo-inositol-3,4-bisphosphate [cytosol] + Pi [cytosol] | several | - | NT5M | -
HMR_6557No24: (No24) | 2.8607e-07 prot_Q8IY26 [extracellular] + pmet_HMR_6557 [cytosol] => 1-phosphatidyl-1D-myo-inositol-3,4-bisphosphate [cytosol] + Pi [cytosol] | several | - | PLPP6 | -
HMR_6557No25: (No25) | 2.8607e-07 prot_Q9NTJ5 [extracellular] + pmet_HMR_6557 [cytosol] => 1-phosphatidyl-1D-myo-inositol-3,4-bisphosphate [cytosol] + Pi [cytosol] | several | - | SACM1L | -
HMR_6557No26: (No26) | 2.8607e-07 prot_Q86V88 [extracellular] + pmet_HMR_6557 [cytosol] => 1-phosphatidyl-1D-myo-inositol-3,4-bisphosphate [cytosol] + Pi [cytosol] | several | - | MDP1 | -
HMR_6555No2: (No2) | pmet_HMR_6555 [cytosol] + 7.7809e-07 prot_P42338 [extracellular] => ADP [cytosol] + H+ [cytosol] + phosphatidylinositol-3,4,5-trisphosphate [cytosol] | several | - | PIK3CB | -
HMR_6555No3: (No3) | pmet_HMR_6555 [cytosol] + 1.7361 prot_O00459 [extracellular] => ADP [cytosol] + H+ [cytosol] + phosphatidylinositol-3,4,5-trisphosphate [cytosol] | several | - | PIK3R2 | -
HMR_6555No4: (No4) | pmet_HMR_6555 [cytosol] + 1.7361 prot_P48736 [extracellular] => ADP [cytosol] + H+ [cytosol] + phosphatidylinositol-3,4,5-trisphosphate [cytosol] | several | - | PIK3CG | -
HMR_6555No5: (No5) | pmet_HMR_6555 [cytosol] + 1.7361 prot_Q92569 [extracellular] => ADP [cytosol] + H+ [cytosol] + phosphatidylinositol-3,4,5-trisphosphate [cytosol] | several | - | PIK3R3 | -
HMR_6555No6: (No6) | pmet_HMR_6555 [cytosol] + 1.7361 prot_Q9UBK5 [extracellular] => ADP [cytosol] + H+ [cytosol] + phosphatidylinositol-3,4,5-trisphosphate [cytosol] | several | - | HCST | -
HMR_6555No7: (No7) | 1.7361 prot_Q8WYR1 [extracellular] + pmet_HMR_6555 [cytosol] => ADP [cytosol] + H+ [cytosol] + phosphatidylinositol-3,4,5-trisphosphate [cytosol] | several | - | PIK3R5 | -
HMR_6555No8: (No8) | pmet_HMR_6555 [cytosol] + 7.7809e-07 prot_O00329 [extracellular] => ADP [cytosol] + H+ [cytosol] + phosphatidylinositol-3,4,5-trisphosphate [cytosol] | several | - | PIK3CD | -
HMR_6555No9: (No9) | pmet_HMR_6555 [cytosol] + 1.7361 prot_Q5UE93 [extracellular] => ADP [cytosol] + H+ [cytosol] + phosphatidylinositol-3,4,5-trisphosphate [cytosol] | several | - | PIK3R6 | -
arm_HMR_6559: (arm) | H2O + phosphatidylinositol-4,5-bisphosphate => pmet_HMR_6559 | cytosol | - | PLCB4 or PLCH1 or PLCD4 or PLCL1 or PLCG1 or PLCB2 or PLCE1 or PLCZ1 or PLCH2 or PLCB3 or PLCL2 or PLCD3 or ENSG00000182621 or PLCD1 or ENSG00000197943 or PLCXD2 | -
HMR_6559No1: (No1) | 3.2051e-07 prot_Q15147 [extracellular] + pmet_HMR_6559 [cytosol] => 1,2-diacylglycerol-LD-TAG pool [cytosol] + D-myo-inositol-1,4,5-trisphosphate [cytosol] + H+ [cytosol] | several | - | PLCB4 | -
arm_HMR_6560: (arm) | D-myo-inositol-1,4,5-trisphosphate + H2O => pmet_HMR_6560 | cytosol | - | INPP5A or INPP5K or INPP5J | -
HMR_6560No1: (No1) | pmet_HMR_6560 [cytosol] + 9.6848e-07 prot_Q14642 [extracellular] => 1D-myo-inositol-1,4-bisphosphate [cytosol] + Pi [cytosol] | several | - | INPP5A | -
HMR_6561No1: (No1) | 1D-myo-inositol-1,4-bisphosphate [cytosol] + H2O [cytosol] + 3.0547e-05 prot_P49441 [extracellular] => 1D-myo-inositol-4-phosphate [cytosol] + Pi [cytosol] | several | - | INPP1 | -
arm_HMR_6562: (arm) | 1D-myo-inositol-4-phosphate + H2O => pmet_HMR_6562 | cytosol | - | BPNT2 or IMPA1 or IMPA2 | -
HMR_6562No1: (No1) | 1.712e-05 prot_Q9NX62 [extracellular] + pmet_HMR_6562 [cytosol] => inositol [cytosol] + Pi [cytosol] | several | - | BPNT2 | -
HMR_6562No2: (No2) | 1.712e-05 prot_P29218 [extracellular] + pmet_HMR_6562 [cytosol] => inositol [cytosol] + Pi [cytosol] | several | - | IMPA1 | -
HMR_6562No3: (No3) | 1.712e-05 prot_O14732 [extracellular] + pmet_HMR_6562 [cytosol] => inositol [cytosol] + Pi [cytosol] | several | - | IMPA2 | -
HMR_6560No2: (No2) | pmet_HMR_6560 [cytosol] + 9.6848e-07 prot_Q9BT40 [extracellular] => 1D-myo-inositol-1,4-bisphosphate [cytosol] + Pi [cytosol] | several | - | INPP5K | -
HMR_6560No3: (No3) | pmet_HMR_6560 [cytosol] + 9.6848e-07 prot_Q15735 [extracellular] => 1D-myo-inositol-1,4-bisphosphate [cytosol] + Pi [cytosol] | several | - | INPP5J | -
arm_HMR_6563: (arm) | ATP + D-myo-inositol-1,4,5-trisphosphate => pmet_HMR_6563 | cytosol | - | ITPKC or ITPKA or ITPKB | -
HMR_6563No1: (No1) | pmet_HMR_6563 [cytosol] + 0.00025253 prot_Q96DU7 [extracellular] => 1D-myo-inositol-1,3,4,5-tetrakisphosphate [cytosol] + ADP [cytosol] + H+ [cytosol] | several | - | ITPKC | -
HMR_6564No1: (No1) | 1D-myo-inositol-1,3,4,5-tetrakisphosphate [cytosol] + H2O [cytosol] + 0.026455 prot_Q9UNW1 [extracellular] => D-myo-inositol-1,4,5-trisphosphate [cytosol] + Pi [cytosol] | several | - | MINPP1 | -
HMR_6573No1: (No1) | ATP [cytosol] + D-myo-inositol-1,4,5-trisphosphate [cytosol] + 0.00014119 prot_Q8NFU5 [extracellular] => 1D-myo-inositol-1,4,5,6-tetrakisphosphate [cytosol] + ADP [cytosol] + H+ [cytosol] | several | - | IPMK | -
HMR_6574No1: (No1) | 1D-myo-inositol-1,4,5,6-tetrakisphosphate [cytosol] + ATP [cytosol] + 0.00014119 prot_Q8NFU5 [extracellular] => 1D-myo-inositol-1,3,4,5,6-pentakisphosphate [cytosol] + ADP [cytosol] + H+ [cytosol] | several | - | IPMK | -
HMR_6575No1: (No1) | 1D-myo-inositol-1,3,4,5,6-pentakisphosphate [cytosol] + ADP [cytosol] + H+ [cytosol] + 1.3889e-05 prot_Q13572 [extracellular] => 1D-myo-inositol-3,4,5,6-tetrakisphosphate [cytosol] + ATP [cytosol] | several | - | ITPK1 | -
HMR_6575_REVNo1: (reversible) (No1) | 1D-myo-inositol-3,4,5,6-tetrakisphosphate [cytosol] + ATP [cytosol] + 1.3889e-05 prot_Q13572 [extracellular] => 1D-myo-inositol-1,3,4,5,6-pentakisphosphate [cytosol] + ADP [cytosol] + H+ [cytosol] | several | - | ITPK1 | -
HMR_6576No1: (No1) | 1D-myo-inositol-1,3,4,5,6-pentakisphosphate [cytosol] + ATP [cytosol] + 0.00037844 prot_Q9H8X2 [extracellular] => ADP [cytosol] + H+ [cytosol] + myo-inositol-hexakisphosphate [cytosol] | several | - | IPPK | -
arm_HMR_7652: (arm) | ATP + myo-inositol-hexakisphosphate => pmet_HMR_7652 | cytosol | - | IP6K2 or PPIP5K2 or IP6K3 or PPIP5K1 or IP6K1 | -
HMR_7652No1: (No1) | pmet_HMR_7652 [cytosol] + 0.0092593 prot_Q9UHH9 [extracellular] => 5-pp-inspP5 [cytosol] + ADP [cytosol] | several | - | IP6K2 | -
arm_HMR_7655: (arm) | 5-pp-inspP5 + H2O => pmet_HMR_7655 | cytosol | - | NUDT10 or NUDT4 or NUDT11 or NUDT3 | -
HMR_7655No1: (No1) | pmet_HMR_7655 [cytosol] + 0.00034722 prot_Q8NFP7 [extracellular] => H+ [cytosol] + myo-inositol-hexakisphosphate [cytosol] + Pi [cytosol] | several | - | NUDT10 | -
HMR_7655No2: (No2) | pmet_HMR_7655 [cytosol] + 1.1574e-06 prot_Q9NZJ9 [extracellular] => H+ [cytosol] + myo-inositol-hexakisphosphate [cytosol] + Pi [cytosol] | several | - | NUDT4 | -
HMR_7655No3: (No3) | pmet_HMR_7655 [cytosol] + 0.00034722 prot_Q96G61 [extracellular] => H+ [cytosol] + myo-inositol-hexakisphosphate [cytosol] + Pi [cytosol] | several | - | NUDT11 | -
HMR_7655No4: (No4) | pmet_HMR_7655 [cytosol] + 1.1574e-06 prot_O95989 [extracellular] => H+ [cytosol] + myo-inositol-hexakisphosphate [cytosol] + Pi [cytosol] | several | - | NUDT3 | -
arm_HMR_7656: (arm) | 5-pp-inspP5 + ATP => pmet_HMR_7656 | cytosol | - | PPIP5K2 or PPIP5K1 | -
HMR_7656No1: (No1) | 7.3099e-06 prot_O43314 [extracellular] + pmet_HMR_7656 [cytosol] => 1D-myo-inositol-bisdiphosphate-tetrakisphosphate [cytosol] + ADP [cytosol] | several | - | PPIP5K2 | -
arm_HMR_8835: (arm) | 1D-myo-inositol-bisdiphosphate-tetrakisphosphate + 2 H2O => pmet_HMR_8835 | cytosol | - | IP6K2 or PPIP5K2 or IP6K3 or PPIP5K1 or IP6K1 | -
HMR_8835No1: (No1) | 0.0092593 prot_Q9UHH9 [extracellular] + pmet_HMR_8835 [cytosol] => 1D-myo-inositol-1,3,4,5,6-pentakisphosphate [cytosol] + Pi [cytosol] + PPi [cytosol] | several | - | IP6K2 | -
HMR_8835No2: (No2) | 7.3099e-06 prot_O43314 [extracellular] + pmet_HMR_8835 [cytosol] => 1D-myo-inositol-1,3,4,5,6-pentakisphosphate [cytosol] + Pi [cytosol] + PPi [cytosol] | several | - | PPIP5K2 | -
HMR_8835No3: (No3) | 0.0092593 prot_Q96PC2 [extracellular] + pmet_HMR_8835 [cytosol] => 1D-myo-inositol-1,3,4,5,6-pentakisphosphate [cytosol] + Pi [cytosol] + PPi [cytosol] | several | - | IP6K3 | -
HMR_8835No4: (No4) | 7.3099e-06 prot_Q6PFW1 [extracellular] + pmet_HMR_8835 [cytosol] => 1D-myo-inositol-1,3,4,5,6-pentakisphosphate [cytosol] + Pi [cytosol] + PPi [cytosol] | several | - | PPIP5K1 | -
HMR_8835No5: (No5) | 0.0092593 prot_Q92551 [extracellular] + pmet_HMR_8835 [cytosol] => 1D-myo-inositol-1,3,4,5,6-pentakisphosphate [cytosol] + Pi [cytosol] + PPi [cytosol] | several | - | IP6K1 | -
arm_PMI1346PH: Diphosphoinositol-1, 3, 4, 6-Tetrakisphosphate Diphosphohydrolase (arm) | 1D-myo-inositol-bisdiphosphate-tetrakisphosphate + H2O => pmet_PMI1346PH | cytosol | - | IP6K3 or IP6K1 | -
PMI1346PHNo1: Diphosphoinositol-1, 3, 4, 6-Tetrakisphosphate Diphosphohydrolase (No1) | 0.0092593 prot_Q96PC2 [extracellular] + pmet_PMI1346PH [cytosol] => 1D-myo-inositol-1,3,4,5,6-pentakisphosphate [cytosol] + H+ [cytosol] + Pi [cytosol] | several | - | IP6K3 | -
PMI1346PHNo2: Diphosphoinositol-1, 3, 4, 6-Tetrakisphosphate Diphosphohydrolase (No2) | 0.0092593 prot_Q92551 [extracellular] + pmet_PMI1346PH [cytosol] => 1D-myo-inositol-1,3,4,5,6-pentakisphosphate [cytosol] + H+ [cytosol] + Pi [cytosol] | several | - | IP6K1 | -
HMR_7656No2: (No2) | 7.3099e-06 prot_Q6PFW1 [extracellular] + pmet_HMR_7656 [cytosol] => 1D-myo-inositol-bisdiphosphate-tetrakisphosphate [cytosol] + ADP [cytosol] | several | - | PPIP5K1 | -
HMR_7652No2: (No2) | pmet_HMR_7652 [cytosol] + 7.3099e-06 prot_O43314 [extracellular] => 5-pp-inspP5 [cytosol] + ADP [cytosol] | several | - | PPIP5K2 | -
HMR_7652No3: (No3) | pmet_HMR_7652 [cytosol] + 0.0092593 prot_Q96PC2 [extracellular] => 5-pp-inspP5 [cytosol] + ADP [cytosol] | several | - | IP6K3 | -
HMR_7652No4: (No4) | pmet_HMR_7652 [cytosol] + 7.3099e-06 prot_Q6PFW1 [extracellular] => 5-pp-inspP5 [cytosol] + ADP [cytosol] | several | - | PPIP5K1 | -
HMR_7652No5: (No5) | pmet_HMR_7652 [cytosol] + 0.0092593 prot_Q92551 [extracellular] => 5-pp-inspP5 [cytosol] + ADP [cytosol] | several | - | IP6K1 | -
arm_HMR_6565: (arm) | 1D-myo-inositol-1,3,4,5-tetrakisphosphate + H2O => pmet_HMR_6565 | cytosol | - | INPP5A or INPP5K or INPP5D or INPP5J or ENSG00000281614 | -
HMR_6565No1: (No1) | 9.6848e-07 prot_Q14642 [extracellular] + pmet_HMR_6565 [cytosol] => 1D-myo-inositol-1,3,4-trisphosphate [cytosol] + Pi [cytosol] | several | - | INPP5A | -
HMR_6566No1: (No1) | 1D-myo-inositol-1,3,4-trisphosphate [cytosol] + ATP [cytosol] + 7.7809e-07 prot_Q13572 [extracellular] => 1D-myo-inositol-1,3,4,5-tetrakisphosphate [cytosol] + ADP [cytosol] + H+ [cytosol] | several | - | ITPK1 | -
HMR_6567No1: (No1) | 1D-myo-inositol-1,3,4-trisphosphate [cytosol] + ATP [cytosol] + 7.7809e-07 prot_Q13572 [extracellular] => 1D-myo-inositol-1,3,4,6-tetrakisphosphate [cytosol] + ADP [cytosol] + H+ [cytosol] | several | - | ITPK1 | -
HMR_6568No1: (No1) | 1D-myo-inositol-1,3,4,6-tetrakisphosphate [cytosol] + ATP [cytosol] + 0.00014119 prot_Q8NFU5 [extracellular] => 1D-myo-inositol-1,3,4,5,6-pentakisphosphate [cytosol] + ADP [cytosol] + H+ [cytosol] | several | - | IPMK | -
HMR_6569No1: (No1) | 1D-myo-inositol-1,3,4-trisphosphate [cytosol] + H2O [cytosol] + 3.0547e-05 prot_P49441 [extracellular] => 1D-myo-inositol-3,4-bisphosphate [cytosol] + Pi [cytosol] | several | - | INPP1 | -